One subsystem of SRR9222279.asm1 (Gibbons-Lab/2021_microbiome_course_data), a genome-scale metabolic model of an organism or community that the file does not name: 7 reactions and 6 genes.
The model file names no subsystems; reactions are grouped by the subsystem or pathway that their identifiers have in BiGG, VMH, KEGG or MetaCyc, so a group may be only a fragment of its pathway.

reaction | equation | compartment | EC | gene rule | PMID
A6PAG | ATP + D-Galactose => ADP + D-Galactose 6-phosphate + H+ | cytosol | - | k141_33_110 | -
ABFPT2 | ATP + Beta-D-fructose => ADP + D-Fructose 6-phosphate + H+ | cytosol | - | - | -
CD6P | CTP + D-Fructose 6-phosphate => CDP + D-Fructose 1,6-bisphosphate + H+ | cytosol | - | k141_33_3 | -
ID6P | D-Fructose 6-phosphate + ITP => D-Fructose 1,6-bisphosphate + H+ + IDP | cytosol | - | k141_33_3 | -
UTP:D-fructose-6-phosphate 1-phosphotransferase EC:2.7.1.11 | D-Fructose 6-phosphate + UTP => D-Fructose 1,6-bisphosphate + H+ + UDP | cytosol | - | k141_33_3 | -
D Fructose 1 phosphate D glyceraldehyde 3 phosphate lyase | D-Fructose 1-phosphate <=> Dihydroxyacetone phosphate + D-Glyceraldehyde | cytosol | 4.1.2.13 | k141_38_87 | -
D sorbitol dehydrogenase  D fructose producing | NAD+ + D-Sorbitol => D-Fructose + H+ + NADH | cytosol | 1.1.1.14, 1.1.1.15 | k141_10_238 or k141_28_112 or k141_28_162 | -

Genes: k141_33_110, k141_33_3, k141_38_87, k141_10_238, k141_28_112, k141_28_162

Subsystem: Fructose and mannose metabolism